One subsystem of Path2Models BMID000000141500, a genome-scale metabolic model of Enterobacter cloacae (strain SCF1): 22 reactions and 24 genes.
The model assigns no subsystems; reactions are grouped by the KEGG pathway of their KEGG reaction, so a group may be only a fragment of its pathway. Arrows are two-way because the pipeline did not curate directions.

reaction | equation | compartment | EC | gene rule | PMID
succinyl-CoA:acetoacetate CoA-transferase | acetoacetate + succinyl-CoA(5-) <=> acetoacetyl-CoA(4-) + succinate(2-) | intracellular | 2.8.3.5 | Entcl_1374 or Entcl_1375 | -
Acetyl-CoA:acetyl-CoA C-acetyltransferase | CoA + acetoacetyl-CoA(4-) <=> 2 acetyl-CoA(4-) | intracellular | 2.3.1.16, 2.3.1.9 | Entcl_0883 or Entcl_1493 | -
acetyl-CoA:propanoyl-CoA 2-C-acetyltransferase | CoA + 2-methylacetoacetyl-CoA(4-) <=> acetyl-CoA(4-) + propionyl-CoA(4-) | intracellular | 2.3.1.16, 2.3.1.9 | Entcl_1391 or Entcl_4193 | -
(S)-Methylmalonate semialdehyde:NAD+ oxidoreductase (CoA-propanoylating) | CoA + NAD(+) + (S)-methylmalonate semialdehyde <=> NADH(2-) + CO(2) + propionyl-CoA(4-) | intracellular | 1.2.1.27 | Entcl_1257 | -
R07603 | 2 H(+) + (S)-3-methyl-2-oxovalerate + Thiamine diphosphate <=> CO(2) + 2-Methyl-1-hydroxybutyl-TPP | intracellular | 1.2.4.4 | Entcl_3612 | -
R07604 | H(+) + [Dihydrolipoyllysine-residue (2-methylpropanoyl)transferase] S-(2-methylbutanoyl)dihydrolipoyllysine + Thiamine diphosphate <=> 2-Methyl-1-hydroxybutyl-TPP + Enzyme N6-(lipoyl)lysine | intracellular | 1.2.4.4 | Entcl_3612 | -
enzyme N6-(dihydrolipoyl)lysine:NAD+ oxidoreductase | H(+) + NADH(2-) + Enzyme N6-(lipoyl)lysine <=> dihydrolipoylprotein + NAD(+) | intracellular | 1.8.1.4 | Entcl_3612 or Entcl_3100 or Entcl_3101 or Entcl_3613 or Entcl_3614 | -
(S)-2-methylbutanoyl-CoA:enzyme N6-(dihydrolipoyl)lysine S-(2-methylbutanoyl)transferase | dihydrolipoylprotein + 2-methylbutanoyl-CoA <=> CoA + [Dihydrolipoyllysine-residue (2-methylpropanoyl)transferase] S-(2-methylbutanoyl)dihydrolipoyllysine | intracellular | 2.3.1.168 | Entcl_3612 | -
3-Hydroxy-2-methylpropanoate:NAD+ oxidoreductase | 3-hydroxy-2-isobutyrate + NAD(+) <=> H(+) + NADH(2-) + (S)-methylmalonate semialdehyde | intracellular | 1.1.1.31, 1.1.1.35 | Entcl_1392 or Entcl_4192 or MetaCyc_GH9V_1269_MONOMER | -
(S)-Methylmalonate semialdehyde:NAD+ oxidoreductase | H2O + NAD(+) + (S)-methylmalonate semialdehyde <=> 2 H(+) + NADH(2-) + methylmalonate(2-) | intracellular | 1.2.1.3 | Entcl_0755 or Entcl_2778 | -
(2S,3S)-3-hydroxy-2-methylbutanoyl-CoA:NAD+ oxidoreductase | H(+) + NADH(2-) + 2-methylacetoacetyl-CoA(4-) <=> (2S,3S)-3-hydroxy-2-methylbutanoyl-CoA(4-) + NAD(+) | intracellular | 1.1.1.178, 1.1.1.35 | Entcl_1392 or Entcl_4192 | -
(2S,3S)-3-Hydroxy-2-methylbutanoyl-CoA hydro-liase | H2O + 2-methylbut-2-enoyl-CoA <=> (2S,3S)-3-hydroxy-2-methylbutanoyl-CoA(4-) | intracellular | 4.2.1.17 | Entcl_1392 or Entcl_2417 or Entcl_4192 | -
L-leucine:NAD+ oxidoreductase (deaminating) | H(+) + NADH(2-) + NH4(+) + 4-methyl-2-oxopentanoate <=> L-leucine zwitterion + H2O + NAD(+) | intracellular | 1.4.1.9 | Entcl_4267 | -
L-Leucine:2-oxoglutarate aminotransferase | 4-methyl-2-oxopentanoate + L-glutamate <=> L-leucine zwitterion + 2-oxoglutarate | intracellular | 2.6.1.42, 2.6.1.6, 2.6.1.67 | Entcl_4267 or MetaCyc_GH9V_4365_MONOMER | -
L-Valine:2-oxoglutarate aminotransferase | 3-methyl-2-oxobutanoate + L-glutamate <=> L-valine zwitterion + 2-oxoglutarate | intracellular | 2.6.1.42, 2.6.1.6 | Entcl_4267 or Entcl_0169 or Entcl_1439 or MetaCyc_GH9V_4365_MONOMER | -
L-Isoleucine:2-oxoglutarate aminotransferase | 2-oxoglutarate + L-isoleucine zwitterion <=> (S)-3-methyl-2-oxovalerate + L-glutamate | intracellular | 2.6.1.42, 2.6.1.67 | Entcl_4267 or MetaCyc_GH9V_4365_MONOMER | -
L-Isoleucine:oxygen oxidoreductase (deaminating) | H2O + L-isoleucine zwitterion + dioxygen <=> NH4(+) + hydrogen peroxide + (S)-3-methyl-2-oxovalerate | intracellular | 1.4.3.2 | Entcl_4267 | -
L-Valine:NAD+ oxidoreductase(deaminating) | H(+) + NADH(2-) + NH4(+) + 3-methyl-2-oxobutanoate <=> L-valine zwitterion + H2O + NAD(+) | intracellular | 1.4.1.23, 1.4.1.9 | Entcl_0169 or Entcl_1439 or Entcl_4267 | -
L-3-amino-isobutanoate:2-oxoglutarate aminotransferase | 2-oxoglutarate + (S)-3-aminoisobutyric acid zwitterion <=> L-glutamate + (S)-methylmalonate semialdehyde | intracellular | 2.6.1.22 | MetaCyc_GH9V_287_MONOMER | -
3-Hydroxyisopentyl-CoA hydro-lyase | H2O + 3-methylbut-2-enoyl-CoA <=> 3-hydroxyisovaleryl-CoA | intracellular | 4.2.1.17 | Entcl_1392 or Entcl_2417 or Entcl_4192 | -
(R)-Methylmalonyl-CoA CoA-carbonylmutase | succinyl-CoA(5-) <=> (R)-methylmalonyl-CoA(5-) | intracellular | 5.4.99.2 | Entcl_0837 | -
(S)-3-Hydroxyisobutyryl-CoA hydro-lyase | H2O + methacrylyl-CoA <=> (S)-3-hydroxyisobutyryl-CoA | intracellular | 4.2.1.17 | Entcl_1392 or Entcl_2417 or Entcl_4192 | -

Genes: Entcl_3612, Entcl_3100, Entcl_3101, Entcl_3613, Entcl_3614, Entcl_0883, Entcl_1493, Entcl_1374, Entcl_1375, Entcl_1392, Entcl_2417, Entcl_4192, Entcl_4267, Entcl_0169, Entcl_1439, MetaCyc_GH9V_4365_MONOMER, Entcl_1391, Entcl_4193, MetaCyc_GH9V_1269_MONOMER, Entcl_0837, Entcl_0755, Entcl_2778, Entcl_1257, MetaCyc_GH9V_287_MONOMER

Subsystem: Valine, leucine and isoleucine degradation